# Biosynthesis of cofactors - Shigella boydii Sb227 (serotype 4) (part 1 of 2)
KEGG pathway sbo01240
Organism: Shigella boydii Sb227 (serotype 4) (Prokaryotes > Bacteria > Enterobacteria > Shigella)
The steps and any description are KEGG's general ones. This genome's genes are matched to them by orthology.
Class: Pathway map

Heme biosynthesis, plants and bacteria, glutamate => heme (module M00121, complete in this genome)
1) L-Glutamate => L-Glutamyl-tRNA(Glu). tRNA(Glu) + L-Glutamate + ATP <=> L-Glutamyl-tRNA(Glu) + Diphosphate + AMP (R05578, EC 6.1.1.17). Catalysed by glutamyl-tRNA synthetase: gltX (SBO_2426).
2) L-Glutamyl-tRNA(Glu) => (S)-4-Amino-5-oxopentanoate. L-Glutamyl-tRNA(Glu) + NADPH + H+ <=> (S)-4-Amino-5-oxopentanoate + tRNA(Glu) + NADP+ (R04109, EC 1.2.1.70). Catalysed by glutamyl-tRNA reductase: hemA (SBO_1857).
3) (S)-4-Amino-5-oxopentanoate => 5-Aminolevulinate. 5-Aminolevulinate <=> (S)-4-Amino-5-oxopentanoate (R02272, EC 5.4.3.8). Catalysed by glutamate-1-semialdehyde 2,1-aminomutase: hemL (SBO_0143).
4) 5-Aminolevulinate => Porphobilinogen. 2 5-Aminolevulinate <=> Porphobilinogen + 2 H2O (R00036, EC 4.2.1.24). Catalysed by porphobilinogen synthase: hemB (SBO_0263).
5) Porphobilinogen => Hydroxymethylbilane. 4 Porphobilinogen + H2O <=> Hydroxymethylbilane + 4 Ammonia (R00084, EC 2.5.1.61). Catalysed by hydroxymethylbilane synthase: hemC (SBO_3816).
6) Hydroxymethylbilane => Uroporphyrinogen III. Hydroxymethylbilane <=> Uroporphyrinogen III + H2O (R03165, EC 4.2.1.75). Catalysed by uroporphyrinogen-III synthase: hemD (SBO_3815).
7) Uroporphyrinogen III => Coproporphyrinogen III. Uroporphyrinogen III <=> Coproporphyrinogen III + 4 CO2 (R03197, EC 4.1.1.37). Catalysed by uroporphyrinogen decarboxylase: hemE (SBO_4018).
8) Coproporphyrinogen III => Protoporphyrinogen IX. Coproporphyrinogen III + Oxygen <=> Protoporphyrinogen IX + 2 CO2 + 2 H2O (R03220, EC 1.3.3.3). Catalysed by coproporphyrinogen III oxidase: hemF (SBO_2461). Alternatively: Coproporphyrinogen III + 2 S-Adenosyl-L-methionine <=> Protoporphyrinogen IX + 2 CO2 + 2 L-Methionine + 2 5'-Deoxyadenosine (R06895, EC 1.3.98.3). Catalysed by oxygen-independent coproporphyrinogen III oxidase: hemN (SBO_3879).
9) Protoporphyrinogen IX => Protoporphyrin. Protoporphyrinogen IX + 3 Quinone <=> Protoporphyrin + 3 Hydroquinone (R09489, EC 1.3.5.3). Catalysed by menaquinone-dependent protoporphyrinogen oxidase: hemG (SBO_3862).
10) Protoporphyrin => Heme. Protoporphyrin + Fe2+ <=> Heme + 2 H+ (R00310, EC 4.98.1.1). Catalysed by protoporphyrin/coproporphyrin ferrochelatase: hemH (SBO_0375).

Pimeloyl-ACP biosynthesis, BioC-BioH pathway, malonyl-ACP => pimeloyl-ACP (module M00572, complete in this genome)
1) Malonyl-[acyl-carrier protein] => Malonyl-[acp] methyl ester. S-Adenosyl-L-methionine + Malonyl-[acyl-carrier protein] <=> S-Adenosyl-L-homocysteine + Malonyl-[acp] methyl ester (R09543, EC 2.1.1.197). Catalysed by malonyl-CoA O-methyltransferase: bioC (SBO_0664).
2) Malonyl-[acp] methyl ester => 3-Ketoglutaryl-[acp] methyl ester. Malonyl-[acp] methyl ester + Malonyl-[acyl-carrier protein] <=> 3-Ketoglutaryl-[acp] methyl ester + CO2 + Acyl-carrier protein (R10115, EC 2.3.1.179, 2.3.1.41). Catalysed by 3-oxoacyl-[acyl-carrier-protein] synthase I: fabB (SBO_2360); 3-oxoacyl-[acyl-carrier-protein] synthase II: fabF (SBO_1968).
3) 3-Ketoglutaryl-[acp] methyl ester => 3-Hydroxyglutaryl-[acp] methyl ester. 3-Ketoglutaryl-[acp] methyl ester + NADPH + H+ <=> 3-Hydroxyglutaryl-[acp] methyl ester + NADP+ (R10116, EC 1.1.1.100). Catalysed by 3-oxoacyl-[acyl-carrier protein] reductase: fabG (SBO_1970).
4) 3-Hydroxyglutaryl-[acp] methyl ester => Enoylglutaryl-[acp] methyl ester. 3-Hydroxyglutaryl-[acp] methyl ester <=> Enoylglutaryl-[acp] methyl ester + H2O (R10117, EC 4.2.1.59). Catalysed by 3-hydroxyacyl-[acyl-carrier-protein] dehydratase: fabZ (SBO_0168).
5) Enoylglutaryl-[acp] methyl ester => Glutaryl-[acp] methyl ester. Enoylglutaryl-[acp] methyl ester + NADPH + H+ <=> Glutaryl-[acp] methyl ester + NADP+ (R10118, EC 1.3.1.10). Catalysed by enoyl-[acyl-carrier protein] reductase I: fabI (SBO_1774).
6) Glutaryl-[acp] methyl ester => 3-Ketopimeloyl-[acp] methyl ester. Glutaryl-[acp] methyl ester + Malonyl-[acyl-carrier protein] <=> 3-Ketopimeloyl-[acp] methyl ester + CO2 + Acyl-carrier protein (R10119, EC 2.3.1.179, 2.3.1.41). Catalysed by 3-oxoacyl-[acyl-carrier-protein] synthase I: fabB; 3-oxoacyl-[acyl-carrier-protein] synthase II: fabF.
7) 3-Ketopimeloyl-[acp] methyl ester => 3-Hydroxypimeloyl-[acp] methyl ester. 3-Ketopimeloyl-[acp] methyl ester + NADPH + H+ <=> 3-Hydroxypimeloyl-[acp] methyl ester + NADP+ (R10120, EC 1.1.1.100). Catalysed by 3-oxoacyl-[acyl-carrier protein] reductase: fabG.
8) 3-Hydroxypimeloyl-[acp] methyl ester => Enoylpimeloyl-[acp] methyl ester. 3-Hydroxypimeloyl-[acp] methyl ester <=> Enoylpimeloyl-[acp] methyl ester + H2O (R10121, EC 4.2.1.59). Catalysed by 3-hydroxyacyl-[acyl-carrier-protein] dehydratase: fabZ.
9) Enoylpimeloyl-[acp] methyl ester => Pimeloyl-[acyl-carrier protein] methyl ester. Enoylpimeloyl-[acp] methyl ester + NADPH + H+ <=> Pimeloyl-[acyl-carrier protein] methyl ester + NADP+ (R10122, EC 1.3.1.10). Catalysed by enoyl-[acyl-carrier protein] reductase I: fabI.
10) Pimeloyl-[acyl-carrier protein] methyl ester => Pimeloyl-[acyl-carrier protein]. Pimeloyl-[acyl-carrier protein] methyl ester + H2O <=> Pimeloyl-[acyl-carrier protein] + Methanol (R09725, EC 3.1.1.85). Catalysed by pimeloyl-[acyl-carrier protein] methyl ester esterase: bioH (SBO_3402).

Riboflavin biosynthesis, plants and bacteria, GTP => riboflavin/FMN/FAD (module M00125, complete in this genome)
1) GTP => 2,5-Diamino-6-(5-phospho-D-ribosylamino)pyrimidin-4(3H)-one. GTP + 4 H2O <=> Formate + 2,5-Diamino-6-(5-phospho-D-ribosylamino)pyrimidin-4(3H)-one + 2 Orthophosphate (R00425, EC 3.5.4.25). Catalysed by GTP cyclohydrolase II: ribA (SBO_1787).
2) 2,5-Diamino-6-(5-phospho-D-ribosylamino)pyrimidin-4(3H)-one => 5-Amino-6-(5'-phosphoribosylamino)uracil. 2,5-Diamino-6-(5-phospho-D-ribosylamino)pyrimidin-4(3H)-one + H2O <=> 5-Amino-6-(5'-phosphoribosylamino)uracil + Ammonia (R03459, EC 3.5.4.26). Catalysed by diaminohydroxyphosphoribosylaminopyrimidine deaminase / 5-amino-6-(5-phosphoribosylamino)uracil reductase: ribD (SBO_0308).
3) 5-Amino-6-(5'-phosphoribosylamino)uracil => 5-Amino-6-(5'-phospho-D-ribitylamino)uracil. 5-Amino-6-(5'-phospho-D-ribitylamino)uracil + NADP+ <=> 5-Amino-6-(5'-phosphoribosylamino)uracil + NADPH + H+ (R03458, EC 1.1.1.193). Catalysed by diaminohydroxyphosphoribosylaminopyrimidine deaminase / 5-amino-6-(5-phosphoribosylamino)uracil reductase: ribD.
4) 5-Amino-6-(5'-phospho-D-ribitylamino)uracil => 5-Amino-6-(1-D-ribitylamino)uracil. 5-Amino-6-(5'-phospho-D-ribitylamino)uracil + H2O <=> 5-Amino-6-(1-D-ribitylamino)uracil + Orthophosphate (R07280, EC 3.1.3.104). Catalysed by FMN hydrolase / 5-amino-6-(5-phospho-D-ribitylamino)uracil phosphatase: SBO_0740; FMN hydrolase / 5-amino-6-(5-phospho-D-ribitylamino)uracil phosphatase: yigB (SBO_3823).
5) New starting compound: D-Ribulose 5-phosphate => L-3,4-Dihydroxybutan-2-one 4-phosphate. D-Ribulose 5-phosphate <=> L-3,4-Dihydroxybutan-2-one 4-phosphate + Formate (R07281, EC 4.1.99.12). Catalysed by 3,4-dihydroxy 2-butanone 4-phosphate synthase: ribB (SBO_2899).
6) 5-Amino-6-(1-D-ribitylamino)uracil + L-3,4-Dihydroxybutan-2-one 4-phosphate => 6,7-Dimethyl-8-(D-ribityl)lumazine. 5-Amino-6-(1-D-ribitylamino)uracil + L-3,4-Dihydroxybutan-2-one 4-phosphate <=> 6,7-Dimethyl-8-(D-ribityl)lumazine + 2 H2O + Orthophosphate (R04457, EC 2.5.1.78). Catalysed by 6,7-dimethyl-8-ribityllumazine synthase: ribH (SBO_0309).
7) 6,7-Dimethyl-8-(D-ribityl)lumazine => Riboflavin. 2 6,7-Dimethyl-8-(D-ribityl)lumazine <=> Riboflavin + 5-Amino-6-(1-D-ribitylamino)uracil (R00066, EC 2.5.1.9). Catalysed by riboflavin synthase: ribE (SBO_1469).
8) Riboflavin => FMN. ATP + Riboflavin <=> ADP + FMN (R00549, EC 2.7.1.26). Catalysed by riboflavin kinase / FMN adenylyltransferase: ribF (SBO_0024).
9) FMN => FAD. ATP + FMN <=> Diphosphate + FAD (R00161, EC 2.7.7.2). Catalysed by riboflavin kinase / FMN adenylyltransferase: ribF.

Menaquinone biosynthesis, chorismate (+ polyprenyl-PP) => menaquinol (module M00116, complete in this genome)
1) Chorismate <=> Isochorismate (R01717, EC 5.4.4.2). Catalysed by menaquinone-specific isochorismate synthase: menF (SBO_2302).
2) Isochorismate => 2-Succinyl-5-enolpyruvyl-6-hydroxy-3-cyclohexene-1-carboxylate. Isochorismate + 2-Oxoglutarate <=> 2-Succinyl-5-enolpyruvyl-6-hydroxy-3-cyclohexene-1-carboxylate + CO2 (R08165, EC 2.2.1.9). Catalysed by 2-succinyl-5-enolpyruvyl-6-hydroxy-3-cyclohexene-1-carboxylate synthase: menD (SBO_2301).
3) 2-Succinyl-5-enolpyruvyl-6-hydroxy-3-cyclohexene-1-carboxylate => (1R,6R)-6-Hydroxy-2-succinylcyclohexa-2,4-diene-1-carboxylate. 2-Succinyl-5-enolpyruvyl-6-hydroxy-3-cyclohexene-1-carboxylate <=> (1R,6R)-6-Hydroxy-2-succinylcyclohexa-2,4-diene-1-carboxylate + Pyruvate (R08166, EC 4.2.99.20). Catalysed by 2-succinyl-6-hydroxy-2,4-cyclohexadiene-1-carboxylate synthase: yfbB (SBO_2300).
4) (1R,6R)-6-Hydroxy-2-succinylcyclohexa-2,4-diene-1-carboxylate => 2-Succinylbenzoate. 2-Succinylbenzoate + H2O <=> (1R,6R)-6-Hydroxy-2-succinylcyclohexa-2,4-diene-1-carboxylate (R04031, EC 4.2.1.113). Catalysed by o-succinylbenzoate synthase: menC (SBO_2298).
5) 2-Succinylbenzoate => 2-Succinylbenzoyl-CoA. ATP + 2-Succinylbenzoate + CoA <=> AMP + Diphosphate + 2-Succinylbenzoyl-CoA (R04030, EC 6.2.1.26). Catalysed by o-succinylbenzoate---CoA ligase: menE (SBO_2297).
6) 2-Succinylbenzoyl-CoA => 1,4-Dihydroxy-2-naphthoyl-CoA. 2-Succinylbenzoyl-CoA <=> 1,4-Dihydroxy-2-naphthoyl-CoA + H2O (R07263, EC 4.1.3.36). Catalysed by naphthoate synthase: menB (SBO_2299).
7) 1,4-Dihydroxy-2-naphthoyl-CoA => 1,4-Dihydroxy-2-naphthoate. 1,4-Dihydroxy-2-naphthoyl-CoA + H2O <=> 1,4-Dihydroxy-2-naphthoate + CoA (R07262, EC 3.1.2.28). Catalysed by 1,4-dihydroxy-2-naphthoyl-CoA hydrolase: SBO_1444.
8) 1,4-Dihydroxy-2-naphthoate + all-trans-Polyprenyl diphosphate => Demethylmenaquinol. all-trans-Polyprenyl diphosphate + 1,4-Dihydroxy-2-naphthoate <=> Demethylmenaquinol + Diphosphate + CO2 (R10757, EC 2.5.1.74). Catalysed by 1,4-dihydroxy-2-naphthoate polyprenyltransferase: menA (SBO_3947).
9) Demethylmenaquinol => Menaquinol. Demethylmenaquinol + S-Adenosyl-L-methionine <=> Menaquinol + S-Adenosyl-L-homocysteine (R09736, EC 2.1.1.163). Catalysed by demethylmenaquinone methyltransferase / 2-methoxy-6-polyprenyl-1,4-benzoquinol methylase: ubiE (SBO_3847).

Ubiquinone biosynthesis, prokaryotes, chorismate (+ polyprenyl-PP) => ubiquinol (module M00117, complete in this genome)
1) Chorismate <=> 4-Hydroxybenzoate. 4-Hydroxybenzoate + Pyruvate <=> Chorismate (R01302, EC 4.1.3.40). Catalysed by chorismate lyase: ubiC (SBO_4078).
2) 4-Hydroxybenzoate + all-trans-Polyprenyl diphosphate => 4-Hydroxy-3-polyprenylbenzoate. all-trans-Polyprenyl diphosphate + 4-Hydroxybenzoate <=> 4-Hydroxy-3-polyprenylbenzoate + Diphosphate (R05000, EC 2.5.1.39). Catalysed by 4-hydroxybenzoate polyprenyltransferase: ubiA (SBO_4077).
3) 4-Hydroxy-3-polyprenylbenzoate => 2-Polyprenylphenol. 2-Polyprenylphenol + CO2 <=> 4-Hydroxy-3-polyprenylbenzoate (R04985, EC 4.1.1.98). Catalysed by 4-hydroxy-3-polyprenylbenzoate decarboxylase: yigC (SBO_3855); flavin prenyltransferase: ubiX (SBO_2348).
4) 2-Polyprenylphenol => 2-Polyprenyl-6-hydroxyphenol. 2-Polyprenylphenol + NADPH + H+ + Oxygen <=> 2-Polyprenyl-6-hydroxyphenol + NADP+ + H2O (R08768, EC 1.14.13.240). Catalysed by 2-polyprenylphenol 6-hydroxylase: visC (SBO_3086).
5) 2-Polyprenyl-6-hydroxyphenol => 2-Polyprenyl-6-methoxyphenol. 2-Polyprenyl-6-hydroxyphenol + S-Adenosyl-L-methionine <=> 2-Polyprenyl-6-methoxyphenol + S-Adenosyl-L-homocysteine (R08769, EC 2.1.1.222). Catalysed by 2-polyprenyl-6-hydroxyphenyl methylase / 3-demethylubiquinone-9 3-methyltransferase: ubiG (SBO_2064).
6) 2-Polyprenyl-6-methoxyphenol => 2-Methoxy-6-all-trans-polyprenyl-1,4-benzoquinol. 2-Polyprenyl-6-methoxyphenol + Oxygen <=> 2-Methoxy-6-all-trans-polyprenyl-1,4-benzoquinol + H2O (R12658, EC 1.14.13.-). Catalysed by 2-octaprenyl-6-methoxyphenol hydroxylase: ubiH (SBO_3085).
7) 2-Methoxy-6-all-trans-polyprenyl-1,4-benzoquinol => 5-Methoxy-2-methyl-3-(all-trans-polyprenyl)benzene-1,4-diol. S-Adenosyl-L-methionine + 2-Methoxy-6-all-trans-polyprenyl-1,4-benzoquinol <=> S-Adenosyl-L-homocysteine + 5-Methoxy-2-methyl-3-(all-trans-polyprenyl)benzene-1,4-diol (R09737, EC 2.1.1.201). Catalysed by demethylmenaquinone methyltransferase / 2-methoxy-6-polyprenyl-1,4-benzoquinol methylase: ubiE.
8) 5-Methoxy-2-methyl-3-(all-trans-polyprenyl)benzene-1,4-diol => 3-Demethylubiquinol. 5-Methoxy-2-methyl-3-(all-trans-polyprenyl)benzene-1,4-diol + Reduced acceptor + Oxygen <=> 3-Demethylubiquinol + Acceptor + H2O (R12067, EC 1.14.99.60). Catalysed by 3-demethoxyubiquinol 3-hydroxylase: yleB (SBO_0526).
9) 3-Demethylubiquinol => Ubiquinol. S-Adenosyl-L-methionine + 3-Demethylubiquinol <=> S-Adenosyl-L-homocysteine + Ubiquinol (R12657, EC 2.1.1.64). Catalysed by 2-polyprenyl-6-hydroxyphenyl methylase / 3-demethylubiquinone-9 3-methyltransferase: ubiG.

Tetrahydrofolate biosynthesis, GTP => THF (module M00126, complete in this genome)
1) GTP => Formamidopyrimidine nucleoside triphosphate. GTP + H2O <=> Formamidopyrimidine nucleoside triphosphate (R00428, EC 3.5.4.16). Catalysed by GTP cyclohydrolase IA: folE (SBO_2174).
2) Formamidopyrimidine nucleoside triphosphate => 2,5-Diaminopyrimidine nucleoside triphosphate. Formamidopyrimidine nucleoside triphosphate + H2O <=> 2,5-Diaminopyrimidine nucleoside triphosphate + Formate (R05046, EC 3.5.4.16). Catalysed by GTP cyclohydrolase IA: folE.
3) 2,5-Diaminopyrimidine nucleoside triphosphate <=> 2,5-Diamino-6-(5'-triphosphoryl-3',4'-trihydroxy-2'-oxopentyl)-amino-4-oxopyrimidine (R05048, EC 3.5.4.16). Catalysed by GTP cyclohydrolase IA: folE.
4) 2,5-Diamino-6-(5'-triphosphoryl-3',4'-trihydroxy-2'-oxopentyl)-amino-4-oxopyrimidine => 7,8-Dihydroneopterin 3'-triphosphate. 7,8-Dihydroneopterin 3'-triphosphate + H2O <=> 2,5-Diamino-6-(5'-triphosphoryl-3',4'-trihydroxy-2'-oxopentyl)-amino-4-oxopyrimidine (R04639, EC 3.5.4.16). Catalysed by GTP cyclohydrolase IA: folE.
5) 7,8-Dihydroneopterin 3'-triphosphate => Dihydroneopterin phosphate. 7,8-Dihydroneopterin 3'-triphosphate + H2O <=> Dihydroneopterin phosphate + Diphosphate (R04638, EC 3.6.1.67). Catalysed by dihydroneopterin triphosphate diphosphatase: ntpA (SBO_1188).
6) Dihydroneopterin phosphate => 7,8-Dihydroneopterin. Reaction R04621. No gene is listed for this step.
  Alternative to steps 5-6: 7,8-Dihydroneopterin 3'-triphosphate => 7,8-Dihydroneopterin. 7,8-Dihydroneopterin 3'-triphosphate + 3 H2O <=> 7,8-Dihydroneopterin + 3 Orthophosphate (R04620, EC 3.1.3.1). Catalysed by alkaline phosphatase: phoA (SBO_0278).
7) 7,8-Dihydroneopterin => 6-(Hydroxymethyl)-7,8-dihydropterin. 7,8-Dihydroneopterin <=> Glycolaldehyde + 6-(Hydroxymethyl)-7,8-dihydropterin (R03504, EC 4.1.2.25). Catalysed by 7,8-dihydroneopterin aldolase/epimerase/oxygenase: ygiG (SBO_2914).
8) 6-(Hydroxymethyl)-7,8-dihydropterin => 6-Hydroxymethyl-7,8-dihydropterin diphosphate. ATP + 6-(Hydroxymethyl)-7,8-dihydropterin <=> AMP + 6-Hydroxymethyl-7,8-dihydropterin diphosphate (R03503, EC 2.7.6.3). Catalysed by 2-amino-4-hydroxy-6-hydroxymethyldihydropteridine diphosphokinase: folK (SBO_0131).
9) From the product of step 7: 6-(Hydroxymethyl)-7,8-dihydropterin => Dihydropteroate. 6-(Hydroxymethyl)-7,8-dihydropterin + 4-Aminobenzoate <=> Dihydropteroate + H2O (R03066, EC 2.5.1.15). Catalysed by dihydropteroate synthase: folP (SBO_3205).
10) From the product of step 8: 6-Hydroxymethyl-7,8-dihydropterin diphosphate => Dihydropteroate. 6-Hydroxymethyl-7,8-dihydropterin diphosphate + 4-Aminobenzoate <=> Diphosphate + Dihydropteroate (R03067, EC 2.5.1.15). Catalysed by dihydropteroate synthase: folP.
11) Dihydropteroate => Dihydrofolate. ATP + Dihydropteroate + L-Glutamate <=> ADP + Orthophosphate + Dihydrofolate (R02237, EC 6.3.2.12, 6.3.2.17). Catalysed by dihydrofolate synthase / folylpolyglutamate synthase: folC (SBO_2352).
12) Dihydrofolate <=> Tetrahydrofolate. Tetrahydrofolate + NAD+ <=> Dihydrofolate + NADH + H+ (R00936, EC 1.5.1.3). Catalysed by dihydrofolate reductase: folA (SBO_0037). Alternatively: Tetrahydrofolate + NADP+ <=> Dihydrofolate + NADPH + H+ (R00939, EC 1.5.1.3). Catalysed by dihydrofolate reductase: folA.

Siroheme biosynthesis, glutamyl-tRNA => siroheme (module M00846, complete in this genome)
1) L-Glutamyl-tRNA(Glu) => (S)-4-Amino-5-oxopentanoate. Reaction R04109 (hemA), as in step 2 of module M00121.
2) (S)-4-Amino-5-oxopentanoate => 5-Aminolevulinate. Reaction R02272 (hemL), as in step 3 of module M00121.
3) 5-Aminolevulinate => Porphobilinogen. Reaction R00036 (hemB), as in step 4 of module M00121.
4) Porphobilinogen => Hydroxymethylbilane. Reaction R00084 (hemC), as in step 5 of module M00121.
5) Hydroxymethylbilane => Uroporphyrinogen III. Reaction R03165 (hemD), as in step 6 of module M00121.
6) Uroporphyrinogen III => Precorrin 2. 2 S-Adenosyl-L-methionine + Uroporphyrinogen III <=> 2 S-Adenosyl-L-homocysteine + Precorrin 2 (R03194, EC 2.1.1.107). Catalysed by uroporphyrin-III C-methyltransferase / precorrin-2 dehydrogenase / sirohydrochlorin ferrochelatase: cysG (SBO_3350); uroporphyrin-III C-methyltransferase: hemX (SBO_3814).
7) Precorrin 2 => Sirohydrochlorin. Precorrin 2 + NAD+ <=> Sirohydrochlorin + NADH + H+ (R03947, EC 1.3.1.76). Catalysed by uroporphyrin-III C-methyltransferase / precorrin-2 dehydrogenase / sirohydrochlorin ferrochelatase: cysG.
8) Sirohydrochlorin => Siroheme. Siroheme + 2 H+ <=> Fe2+ + Sirohydrochlorin (R02864, EC 4.99.1.4). Catalysed by uroporphyrin-III C-methyltransferase / precorrin-2 dehydrogenase / sirohydrochlorin ferrochelatase: cysG.

Ubiquinone biosynthesis, O2-independent, prokaryotes, chorismate (+ polyprenyl-PP) => ubiquinol (module M00989, complete in this genome)
1) Chorismate <=> 4-Hydroxybenzoate. Reaction R01302 (ubiC), as in step 1 of module M00117.
2) 4-Hydroxybenzoate + all-trans-Polyprenyl diphosphate => 4-Hydroxy-3-polyprenylbenzoate. Reaction R05000 (ubiA), as in step 2 of module M00117.
3) 4-Hydroxy-3-polyprenylbenzoate => 2-Polyprenylphenol. Reaction R04985 (yigC, ubiX), as in step 3 of module M00117.
4) 2-Polyprenylphenol => 2-Polyprenyl-6-hydroxyphenol. 2-Polyprenylphenol + Prephenate + Acceptor <=> 2-Polyprenyl-6-hydroxyphenol + Phenylpyruvate + CO2 + Reduced acceptor (R13439, EC 1.97.1.15). Catalysed by 2-(all-trans-polyprenyl)phenol 6-hydroxylase (prephenate) UbiU: yhbU (SBO_3224); 2-(all-trans-polyprenyl)phenol 6-hydroxylase (prephenate) UbiV: yhbV (SBO_3223).
5) 2-Polyprenyl-6-hydroxyphenol => 2-Polyprenyl-6-methoxyphenol. Reaction R08769 (ubiG), as in step 5 of module M00117.
6) 2-Polyprenyl-6-methoxyphenol => 2-Methoxy-6-all-trans-polyprenyl-1,4-benzoquinol. 2-Polyprenyl-6-methoxyphenol + Prephenate + Acceptor <=> 2-Methoxy-6-all-trans-polyprenyl-1,4-benzoquinol + Phenylpyruvate + CO2 + Reduced acceptor (R13440, EC 1.97.1.15). Catalysed by 2-(all-trans-polyprenyl)phenol 6-hydroxylase (prephenate) UbiU: yhbU; 2-(all-trans-polyprenyl)phenol 6-hydroxylase (prephenate) UbiV: yhbV.
7) 2-Methoxy-6-all-trans-polyprenyl-1,4-benzoquinol => 5-Methoxy-2-methyl-3-(all-trans-polyprenyl)benzene-1,4-diol. Reaction R09737 (ubiE), as in step 7 of module M00117.
8) 5-Methoxy-2-methyl-3-(all-trans-polyprenyl)benzene-1,4-diol => 3-Demethylubiquinol. 5-Methoxy-2-methyl-3-(all-trans-polyprenyl)benzene-1,4-diol + Prephenate + Acceptor <=> 3-Demethylubiquinol + Phenylpyruvate + CO2 + Reduced acceptor (R13441, EC 1.97.1.15). Catalysed by 2-(all-trans-polyprenyl)phenol 6-hydroxylase (prephenate) UbiU: yhbU; 2-(all-trans-polyprenyl)phenol 6-hydroxylase (prephenate) UbiV: yhbV.
9) 3-Demethylubiquinol => Ubiquinol. Reaction R12657 (ubiG), as in step 9 of module M00117.

Pyridoxal phosphate biosynthesis, erythrose-4P => pyridoxal-P (module M00124, complete in this genome)
1) D-Erythrose 4-phosphate <=> 4-Phospho-D-erythronate. D-Erythrose 4-phosphate + NAD+ + H2O <=> 4-Phospho-D-erythronate + NADH + H+ (R01825, EC 1.2.1.72). Catalysed by D-erythrose 4-phosphate dehydrogenase: epd (SBO_3066).
2) 4-Phospho-D-erythronate <=> 2-Oxo-3-hydroxy-4-phosphobutanoate. 4-Phospho-D-erythronate + NAD+ <=> 2-Oxo-3-hydroxy-4-phosphobutanoate + NADH + H+ (R04210, EC 1.1.1.290). Catalysed by erythronate-4-phosphate dehydrogenase: pdxB (SBO_2357).
3) 2-Oxo-3-hydroxy-4-phosphobutanoate <=> O-Phospho-4-hydroxy-L-threonine. O-Phospho-4-hydroxy-L-threonine + 2-Oxoglutarate <=> 2-Oxo-3-hydroxy-4-phosphobutanoate + L-Glutamate (R05085, EC 2.6.1.52). Catalysed by phosphoserine aminotransferase: serC (SBO_2193).
4) O-Phospho-4-hydroxy-L-threonine => 2-Amino-3-oxo-4-phosphonooxybutyrate. O-Phospho-4-hydroxy-L-threonine + NAD+ <=> 2-Amino-3-oxo-4-phosphonooxybutyrate + NADH + H+ (R05681, EC 1.1.1.262). Catalysed by 4-hydroxythreonine-4-phosphate dehydrogenase: pdxA (SBO_0041).
5) 2-Amino-3-oxo-4-phosphonooxybutyrate => 3-Amino-2-oxopropyl phosphate. 2-Amino-3-oxo-4-phosphonooxybutyrate <=> 3-Amino-2-oxopropyl phosphate + CO2 (R07406, EC 1.1.1.262). Catalysed by 4-hydroxythreonine-4-phosphate dehydrogenase: pdxA.
6) 3-Amino-2-oxopropyl phosphate => Pyridoxine phosphate. 3-Amino-2-oxopropyl phosphate + 1-Deoxy-D-xylulose 5-phosphate <=> Pyridoxine phosphate + Orthophosphate + 2 H2O (R05838, EC 2.6.99.2). Catalysed by pyridoxine 5-phosphate synthase: pdxJ (SBO_2592).
7) Pyridoxine phosphate => Pyridoxal phosphate. Pyridoxine phosphate + Oxygen <=> Hydrogen peroxide + Pyridoxal phosphate (R00278, EC 1.4.3.5). Catalysed by pyridoxamine 5'-phosphate oxidase: pdxH (SBO_1496).

De novo pyrimidine biosynthesis, glutamine (+ PRPP) => UMP (module M00051, complete in this genome)
1) L-Glutamine => Carbamoyl phosphate. 2 ATP + L-Glutamine + HCO3- + H2O <=> 2 ADP + Orthophosphate + L-Glutamate + Carbamoyl phosphate (R00575, EC 6.3.5.5). Catalysed by carbamoyl-phosphate synthase large subunit: carB (SBO_0032); carbamoyl-phosphate synthase small subunit: carA (SBO_0031).
2) Carbamoyl phosphate => N-Carbamoyl-L-aspartate. Carbamoyl phosphate + L-Aspartate <=> Orthophosphate + N-Carbamoyl-L-aspartate (R01397, EC 2.1.3.2). Catalysed by aspartate carbamoyltransferase catalytic subunit: pyrB (SBO_4201); aspartate carbamoyltransferase regulatory subunit: pyrI (SBO_4202).
